universal_model (complicatedZ/CGP): Valine, leucine, and isoleucine metabolism
Organism: an organism or community that the file does not name
76 reactions and 78 genes.

1. dihydroxy-acid dehydratase (2,3-dihydroxy-3-methylbutanoate) (DHAD1), EC 4.2.1.9
   (R)-2,3-Dihydroxy-3-methylbutanoate -> 3-methyl-2-oxobutanoate + H2O  (cytosol)
   Genes: 591001.3.1404.peg or 591001.3.81.peg

2. 3-methyl-2-oxobutanoate synthase (3MOBS), EC 2.3.3.13, 4.1.3.12
   3-Carboxy-3-hydroxy-4-methylpentanoate + CoA + H+ <-> 3-methyl-2-oxobutanoate + Acetyl-CoA + H2O  (cytosol)
   Genes: 591001.3.1317.peg

3. Valine Transaminase (VALTA), EC 2.6.1.42, 2.6.1.6
   2-Oxoglutarate + L-valine <-> 3-methyl-2-oxobutanoate + L-glutamate  (cytosol)
   Genes: 591001.3.1363_18.peg

4. Valine-pyruvate aminotransferase, reversible (VPAMTr), EC 2.6.1.66
   Pyruvate + L-valine <-> 3-methyl-2-oxobutanoate + L-alanine  (cytosol)
   Genes: 349741.6.1688.peg

5. Branched-chain alpha-keto acid dehydrogenase, E1 component, beta subunit (EC 1.2.4.4) (3MOBDC2)
   3-methyl-2-oxobutanoate + H+ + Thiamine diphosphate -> CO2 + 2-Methyl-1-hydroxypropyl-TPP  (cytosol)
   Genes: Bacillus_subtilis_B_1__.RAST.CDS.3447 and Bacillus_subtilis_B_1__.RAST.CDS.3446

6. LPAMMPT, EC 1.2.4.4
   lipoamide + 2-Methyl-1-hydroxypropyl-TPP <-> Thiamine diphosphate + S-(2-Methylpropanoyl)-dihydrolipoamide  (cytosol)
   Genes: Bacillus_subtilis_B_1__.RAST.CDS.3446 and Bacillus_subtilis_B_1__.RAST.CDS.3447

7. 2-methylpropanoyl-coa[c]:enzyme N6-(dihydrolipoyl)lysine (DHLCOALT), EC 2.3.1.168
   isobutyryl-CoA(4-) + dihydrolipoamide <-> CoA + S-(2-Methylpropanoyl)-dihydrolipoamide  (cytosol)
   Genes: 349741.23.peg.1044

8. (S)-2-Aceto-2-hydroxybutanoate pyruvate-lyase (carboxylating) (ACHBPL), EC 2.2.1.6
   2-Oxobutanoate + Hydroxy ethyl Thiamin diphosphate <-> (S)-2-Aceto-2-hydroxybutanoate + Thiamine diphosphate  (cytosol)
   Genes: 591001.3.162_7.peg or 591001.3.163_6.peg or 591001.3.167_6.peg or 591001.3.168_7.peg

9. (S)-2-Aceto-2-hydroxybutanoate isomerase (2AHBUTI), EC 1.1.1.86, 5.4.99.3
   (S)-2-Aceto-2-hydroxybutanoate <-> (R)-3-Hydroxy-3-methyl-2-oxopentanoate  (cytosol)
   Genes: g.2555.peg.980 or g.2555.peg.980

10. (R)-2,3-Dihydroxy-3-methylpentanoate:NADP+ oxidoreductase (23DHMPO), EC 1.1.1.86
   (R)-2,3-Dihydroxy-3-methylpentanoate + NADP+ <-> (R)-3-Hydroxy-3-methyl-2-oxopentanoate + H+ + NADPH  (cytosol)
   Genes: g.2555.peg.980 or g.2555.peg.980

11. ketol-acid reductoisomerase (2-Acetolactate) (KARA2), EC 1.1.1.86
   (S)-2-Aceto-2-hydroxybutanoate + H+ + NADPH <-> (R)-2,3-Dihydroxy-3-methylpentanoate + NADP+  (cytosol)
   Genes: 591001.3.164.peg

12. Dihydroxy-acid dehydratase (2,3-dihydroxy-3-methylpentanoate) (DHAD2), EC 4.2.1.9
   (R)-2,3-Dihydroxy-3-methylpentanoate -> 3-methyl-2-oxopentanoate + H2O  (cytosol)
   Genes: 591001.3.1404.peg or 591001.3.81.peg

13. Isoleucine Transaminase (ILETA), EC 2.6.1.42
   2-Oxoglutarate + L-isoleucine <-> 3-methyl-2-oxopentanoate + L-glutamate  (cytosol)
   Genes: 591001.3.1363_18.peg

14. 2-oxoisovalerate dehydrogenase (acylating; 3-methyl-2-oxopentanoate) (OIVD3), EC 1.2.1.25
   3-methyl-2-oxopentanoate + CoA + NAD+ -> 2-methylbutanoyl-CoA(4-) + CO2 + NADH  (cytosol)

15. (S)-2-methylbutanoyl-CoA:oxygen 2,3-oxidoreductase (ACOAD20), EC 1.3.8.1
   2 2-methylbutanoyl-CoA(4-) + O2 -> 2 2-methylcrotonoyl-CoA(4-) + 2 H2O  (cytosol)
   Genes: g.2555.peg.190 or g.2555.peg.557 or g.2555.peg.370

16. (S)-2-methylbutanoyl-coa[c]:acceptor 2,3-oxidoreductase (2MECOAOX), EC 1.3.8.1, 1.3.8.7, 1.3.99.12
   2-methylbutanoyl-CoA(4-) + FAD <-> 2-methylcrotonoyl-CoA(4-) + FADH2  (cytosol)
   Genes: DJ41_RS19250

17. (S)-2-methylbutanoyl-CoA:enzyme N6-(dihydrolipoyl)lysine S-(2-methylbutanoyl)transferase (2MEBCOADH), EC 2.3.1.168
   2-methylbutanoyl-CoA(4-) + dihydrolipoamide <-> CoA + S-(2-Methylbutanoyl)-dihydrolipoamide  (cytosol)
   Genes: 349741.23.peg.1044

18. 3-methylbutanoyl-CoA:enzyme N6-(dihydrolipoyl)lysine (3MEBCOADH), EC 2.3.1.168
   Isovaleryl-CoA + dihydrolipoamide <-> CoA + S-(2-Methylbutanoyl)-dihydrolipoamide  (cytosol)
   Genes: 349741.23.peg.1044

19. LPAMMBT2, EC 1.2.4.4
   lipoamide + 2-Methyl-1-hydroxybutyl-TPP <-> Thiamine diphosphate + S-(2-Methylbutanoyl)-dihydrolipoamide  (cytosol)
   Genes: Bacillus_subtilis_B_1__.RAST.CDS.3446 and Bacillus_subtilis_B_1__.RAST.CDS.3447

20. pyruvatethiamin diphosphate acetaldehydetransferase (ACLS_a), EC 2.2.1.6
   H+ + Pyruvate + Thiamine diphosphate -> CO2 + Hydroxy ethyl Thiamin diphosphate  (cytosol)
   Genes: 591001.3.peg.162 or 591001.3.peg.163 or 591001.3.peg.167 or 591001.3.peg.168

21. 2-Acetolactate pyruvate-lyase (carboxylating) (ACLS_b), EC 2.2.1.6
   (S)-2-Acetolactate + Thiamine diphosphate <-> Hydroxy ethyl Thiamin diphosphate + Pyruvate  (cytosol)
   Genes: 591001.3.162_7.peg or 591001.3.163_6.peg or 591001.3.167_6.peg or 591001.3.168_7.peg

22. acetolactate synthase (ACLS), EC 2.2.1.6
   H+ + 2 Pyruvate -> (S)-2-Acetolactate + CO2  (cytosol)
   Genes: WP_004637891.1

23. (S)-2-Acetolactate isomerase (ALACI), EC 5.4.99.3, 1.1.1.86
   (S)-2-Acetolactate <-> 2-Oxo-3-hydroxyisovalerate  (cytosol)
   Genes: 591001.3.164.peg

24. ketol-acid reductoisomerase (2,3-dihydroxy-3-methylbutanoate) (KARA3), EC 1.1.1.86
   (R)-2,3-Dihydroxy-3-methylbutanoate + NADP+ <-> 2-Oxo-3-hydroxyisovalerate + H+ + NADPH  (cytosol)
   Genes: 591001.3.164.peg

25. ketol-acid reductoisomerase (2,3-dihydroxy-3-methylbutanoate) (KARA1), EC 1.1.1.86
   (R)-2,3-Dihydroxy-3-methylbutanoate + NADP+ <-> (S)-2-Acetolactate + H+ + NADPH  (cytosol)
   Genes: 591001.3.164.peg

26. citramalate synthase (CITRAMALS)
   Acetyl-CoA + H2O + Pyruvate -> CoA + H+ + (R)-2-Methylmalate  (cytosol)
   Genes: 349741.6.2326.peg

27. (R)-2-methylmalate dehydratase (2MMALD)
   (R)-2-Methylmalate <-> H2O + 2-Methylmaleate  (cytosol)
   Genes: 420247.6.1275_15.peg

28. 3-isopropylmalate/(R)-2-methylmalate dehydratase (2MMALD2)
   H2O + 2-Methylmaleate <-> D-erythro-3-Methylmalate  (cytosol)
   Genes: 420247.6.1275_15.peg

29. (2R,3S)-3-methylmalate:NAD+ oxidoreductase (IPMD2)
   D-erythro-3-Methylmalate + NAD+ -> 2-Oxobutanoate + CO2 + NADH  (cytosol)
   Genes: 591001.3.160.peg

30. Alpha-ketovalerate biosynthesis (AKVALS)
   2-Oxobutanoate + Acetyl-CoA + H2O + NAD+ -> CO2 + CoA + H+ + NADH + alpha-Ketovalerate  (cytosol)

31. L-norvaline biosynthesis (NORVALS)
   NADH + Ammonium + alpha-Ketovalerate -> H2O + NAD+ + L-Norvaline  (cytosol)

32. L-norvaline decarboxylase (NORVALDC)
   H+ + L-Norvaline -> CO2 + n-butylamine  (cytosol)

33. Lipoamide synthase (LPAMS), EC 1.2.4.1
   Thiamine diphosphate + S-Acetyldihydrolipoamide -> Hydroxy ethyl Thiamin diphosphate + lipoamide  (cytosol)
   Genes: DJ41_RS10390

34. LPAMMBT, EC 1.2.4.4
   lipoamide + 3-Methyl-1-hydroxybutyl-TPP <-> Thiamine diphosphate + S-(3-Methylbutanoyl)-dihydrolipoamide  (cytosol)
   Genes: Bacillus_subtilis_B_1__.RAST.CDS.3446 and Bacillus_subtilis_B_1__.RAST.CDS.3447

35. 3 methyl 2 oxopentanoate decarboxylase (3MOPDC2), EC 1.2.4.4
   3-methyl-2-oxopentanoate + H+ + Thiamine diphosphate -> CO2 + 2-Methyl-1-hydroxybutyl-TPP  (cytosol)
   Genes: Bacillus_subtilis_B_1__.RAST.CDS.3446 and Bacillus_subtilis_B_1__.RAST.CDS.3447

36. 4-methyl-2-oxopentanoate decarboxylase (4MOPDC2), EC 1.2.4.4
   4-methyl-2-oxopentanoate + H+ + Thiamine diphosphate -> CO2 + 3-Methyl-1-hydroxybutyl-TPP  (cytosol)
   Genes: Bacillus_subtilis_B_1__.RAST.CDS.3446 and Bacillus_subtilis_B_1__.RAST.CDS.3447

37. ile-L[c]:nad[c]+ oxidoreductase(deaminating) (L_ILE3MR), EC 1.4.1.9
   H2O + L-isoleucine + NAD+ <-> 3-methyl-2-oxopentanoate + H+ + NADH + Ammonium  (cytosol)

38. Leucine Transaminase (LEUTA), EC 2.6.1.42, 2.6.1.6, 2.6.1.67
   2-Oxoglutarate + L-leucine <-> 4-methyl-2-oxopentanoate + L-glutamate  (cytosol)
   Genes: 591001.3.1363_18.peg

39. 2-oxoisovalerate dehydrogenase (acylating; 4-methyl-2-oxopentaoate) (OIVD1r), EC 1.2.1.25
   4-methyl-2-oxopentanoate + CoA + NAD+ <-> CO2 + Isovaleryl-CoA + NADH  (cytosol)

40. 3-Methylbutanoyl-CoA:(acceptor) 2,3-oxidoreductase (ACOAD8), EC 1.3.8.4
   FAD + Isovaleryl-CoA <-> FADH2 + 3-methylbut-2-enoyl-CoA(4-)  (cytosol)
   Genes: DJ41_RS22695

41. Methylcrotonyl-CoA carboxylase (MCCCr), EC 6.4.1.4
   ATP + Bicarbonate + 3-methylbut-2-enoyl-CoA(4-) <-> ADP + H+ + phosphate + trans-3-methylglutaconyl-CoA(5-)  (cytosol)
   Genes: DJ41_RS22680 or (unknown gene and DJ41_RS22690)

42. (S)-3-Hydroxy-3-methylglutaryl-CoA hydro-lyase (MGCOAH), EC 4.2.1.18
   Hydroxymethylglutaryl-CoA <-> H2O + trans-3-methylglutaconyl-CoA(5-)  (cytosol)
   Genes: DJ41_RS22685

43. Methylcrotonyl-CoA carboxylase ireversible (MCCC), EC 6.4.1.4
   ATP + Bicarbonate + 3-methylbut-2-enoyl-CoA(4-) -> ADP + H+ + phosphate + trans-3-methylglutaconyl-CoA(5-)  (cytosol)
   Genes: unknown gene and Bacillus_subtilis_B_1__.RAST.CDS.2544

44. L-leucine:NAD+ oxidoreductase(deaminating) (LLEUDr), EC 1.4.1.9
   H2O + L-leucine + NAD+ <-> 4-methyl-2-oxopentanoate + H+ + NADH + Ammonium  (cytosol)

45. (R)-2-Hydroxyisocaproate oxidoreductase (R2HICR)
   4-methyl-2-oxopentanoate + H+ + NADH <-> NAD+ + (R)-2-Hydroxyisocaproate  (cytosol)
   Genes: 1122950.3.525.peg or 1122950.3.1886.peg

46. Isocaproyl-CoA:(R)-2-Hydroxyisocaproate CoA-transferase (ICCOAR2HICCOAT)
   Isocaproyl-CoA + (R)-2-Hydroxyisocaproate <-> Isocaproate + (R)-2-Hydroxyisocaproyl-CoA  (cytosol)
   Genes: 1122950.3.518.peg or 1122950.3.1892.peg

47. Hydroxyisocaproyl-CoA dehydratase (HICCOAD)
   (R)-2-Hydroxyisocaproyl-CoA -> H2O + Isocaprenoyl-CoA  (cytosol)
   Genes: 1122950.3.520.peg or 1122950.3.521.peg or 1122950.3.1890.peg or 1122950.3.1891.peg

48. Isocaprenoyl-CoA oxidoreductase, electron bifurcating (ICPRENCOADH)
   Oxidized ferredoxin + 2 H+ + 2 NADH + Isocaprenoyl-CoA <-> Reduced ferredoxin + 2 NAD+ + Isocaproyl-CoA  (cytosol)
   Genes: 1122950.3.522.peg or 1122950.3.523.peg or 1122950.3.524.peg or 1122950.3.1887.peg or 1122950.3.1888.peg or 1122950.3.1889.peg

49. Valine dehydrogenase (NAD+) (L_VALMOD), EC 1.4.1.23
   H2O + NAD+ + L-valine <-> 3-methyl-2-oxobutanoate + H+ + NADH + Ammonium  (cytosol)
   Genes: Bacillus_subtilis_B_1__.RAST.CDS.3450

50. 2-isopropylmalate synthase (IPPS), EC 4.1.3.12
   3-methyl-2-oxobutanoate + Acetyl-CoA + H2O -> 3-Carboxy-3-hydroxy-4-methylpentanoate + CoA + H+  (cytosol)

51. 2-isopropylmalate hydratase (IPPMIb), EC 4.2.1.33
   2-Isopropylmaleate + H2O <-> 3-Carboxy-3-hydroxy-4-methylpentanoate  (cytosol)
   Genes: 591001.3.158_15.peg or 591001.3.159_16.peg

52. 2-oxoisovalerate dehydrogenase (acylating; 3-methyl-2-oxobutanoate) (OIVD2), EC 1.2.1.25
   3-methyl-2-oxobutanoate + CoA + NAD+ -> CO2 + isobutyryl-CoA(4-) + NADH  (cytosol)

53. acyl-CoA dehydrogenase (Isobutiryl-CoA) (ACOADH2), EC 1.3.8.1
   2 isobutyryl-CoA(4-) + O2 -> 2 2-Methylprop-2-enoyl-CoA + 2 H2O  (cytosol)
   Genes: g.2555.peg.370 or g.2555.peg.190 or g.2555.peg.557

54. 2-Methylpropanoyl-coa[c]:(acceptor) 2,3-oxidoreductase (IBCOAMPO), EC 1.3.8.1, 1.3.8.7, 1.3.99.12
   FAD + isobutyryl-CoA(4-) <-> 2-Methylprop-2-enoyl-CoA + FADH2  (cytosol)
   Genes: DJ41_RS19250

55. 3-isopropylmalate dehydrogenase (EC 1.1.1.85) (IPMDr)
   3-Carboxy-2-hydroxy-4-methylpentanoate + NAD+ <-> 3-Carboxy-4-methyl-2-oxopentanoate + H+ + NADH  (cytosol)
   Genes: 591001.3.160.peg

56. 2-Oxo-4-methyl-3-carboxypentanoate decarboxylation (OMCDC), EC 1.1.1.85
   3-Carboxy-4-methyl-2-oxopentanoate + H+ -> 4-methyl-2-oxopentanoate + CO2  (cytosol)

57. 3-isopropylmalate dehydratase (IPPMIa), EC 4.2.1.33
   3-Carboxy-2-hydroxy-4-methylpentanoate <-> 2-Isopropylmaleate + H2O  (cytosol)
   Genes: 591001.3.158_15.peg or 591001.3.159_16.peg

58. 2-Methylacetyl-CoA thiolase (MACCOAT), EC 2.3.1.16
   2-methylacetoacetyl-CoA(4-) + CoA -> Acetyl-CoA + Propanoyl-CoA  (cytosol)
   Genes: g.2555.peg.777 or g.2555.peg.1669

59. 3-hydroxyisobutyryl-CoA hydrolase (3HBCOAHL), EC 3.1.2.4
   (S)-3-Hydroxyisobutyryl-CoA + H2O -> CoA + H+ + 3-hydroxy-2-methylpropanoate  (cytosol)
   Genes: DJ41_RS19500 or DJ41_RS09270

60. 3 hydroxyisobutyrate dehydrogenase (HIBD), EC 1.1.1.31
   NAD+ + 3-hydroxy-2-methylpropanoate -> H+ + NADH + 2-methyl-3-oxopropanoate  (cytosol)
   Genes: DJ41_RS09290 or (DJ41_RS22605 or DJ41_RS21950 or DJ41_RS12775 or DJ41_RS08390 or DJ41_RS16595)

61. methylmalonate-semialdehyde dehydrogenase (MMSAD1), EC 1.2.1.27
   CoA + NAD+ + 2-methyl-3-oxopropanoate -> CO2 + NADH + Propanoyl-CoA  (cytosol)
   Genes: DJ41_RS09295 or DJ41_RS16090

62. 3-hydroxyisobutyrate dehydrogenase (HIBDkt), EC 1.1.1.31
   NAD+ + 3-hydroxy-2-methylpropanoate -> H+ + NADH + (S)-Methylmalonate semialdehyde  (cytosol)

63. (S)-Methylmalonate semialdehyde:NAD+ oxidoreductase (CoA-propanoylating) (MMTSAO), EC 1.2.1.27
   CoA + NAD+ + (S)-Methylmalonate semialdehyde -> CO2 + NADH + Propanoyl-CoA  (cytosol)

64. methylmalonate-semialdehyde dehydrogenase (malonic semialdehyde) (MMSAD3), EC 1.2.1.27
   CoA + 3-oxopropanoate + NAD+ -> Acetyl-CoA + CO2 + NADH  (cytosol)
   Genes: DJ41_RS09295 or DJ41_RS16090

65. 3-oxoacid CoA-transferase (Succinyl-CoA: acetoacetate) (OCOAT1), EC 2.8.3.5
   Acetoacetate + Succinyl-CoA -> Acetoacetyl-CoA + Succinate  (cytosol)

66. 3-oxoacid CoA-transferase (Succinyl-CoA: acetoacetate) (OCOAT1r), EC 2.8.3.5
   Acetoacetate + Succinyl-CoA <-> Acetoacetyl-CoA + Succinate  (cytosol)
   Genes: 476272.5.peg.2675

67. L-2-aminohexanedioate:L-cysteine:L-valine ligase (AMP-forming, valine-inverting) (AHCVL)
   3 ATP + L-cysteine + H2O + L-valine + L-2-aminoadipate(1-) <-> 3 AMP + 3 H+ + 3 Diphosphate + delta(L-2-Aminoadipyl)-L-cysteinyl-D-valine  (cytosol)
   Genes: WP_004641563.1

68. (2R,3S)-2-methylmalyl-CoA hydro-lyase (2-methylfumaryl-CoA-forming) (MMCOAHL)
   L-erythro-3-Methylmalyl-CoA <-> H2O + H+ + Mesaconyl-CoA  (cytosol)
   Genes: WP_042874111.1 or HMPREF0015_RS02575 or WP_004640860.1 or HMPREF0015_RS05245 or WP_004638222.1 or HMPREF0015_RS01545 or HMPREF0015_RS03910 or WP_004637942.1 or HMPREF0015_RS11560 or WP_004639172.1

69. Methylmalonyl Coenzyme A Decarboxylase (MMCD), EC 4.1.1.9
   H+ + (S)-methylmalonyl-CoA(5-) -> CO2 + Propanoyl-CoA  (cytosol)

70. L-leucine:NAD+ oxidoreductase(deaminating) irreversible (LLEUD)
   H2O + L-leucine + NAD+ -> 4-methyl-2-oxopentanoate + H+ + NADH + Ammonium  (cytosol)
   Genes: Bacillus_subtilis_B_1__.RAST.CDS.3450

71. ile-L[c]:nad[c]+ oxidoreductase(deaminating) irreversible (L_ILE3MRi)
   H2O + L-isoleucine + NAD+ -> 3-methyl-2-oxopentanoate + H+ + NADH + Ammonium  (cytosol)
   Genes: Bacillus_subtilis_B_1__.RAST.CDS.3450

72. Leucine oxidation by gut bacteria (LEUO)
   2 H2O + 3 L-leucine -> CO2 + 3 Ammonium + 2 Isocaproate + Isovalerate, 3-Methylbutanoate  (cytosol)

73. Valine oxidation by gut bacteria (VALO)
   4 H2O + 5 L-valine -> CO2 + H+ + 5 Ammonium + 6 Isobutyrate, 2-Methylpropanoate  (cytosol)

74. methylmalonate-semialdehyde dehydrogenase (propanol) (MMSAD2), EC 1.2.1.27
   CoA + NAD+ + Propanal -> H+ + NADH + Propanoyl-CoA  (cytosol)

75. (2S)-alpha-Leucine 2,3-aminomutase (ALAM)
   L-leucine <-> (3R)-beta-Leucine  (cytosol)
   Genes: TIIST44_RS10000 or WP_002513819.1 or TIIST44_RS02475 or WP_002533350.1

76. L-Valine carboxy-lyase (VALCL)
   H+ + L-valine <-> CO2 + Isobutylamine  (cytosol)
   Genes: WP_002514324.1